Cardiolipin Biosynthesis CL(18:1(11Z)/20:4(5Z,8Z,11Z,14Z)/20:4(5Z,8Z,11Z,14Z)/22:5(4Z,7Z,10Z,13Z,16Z)) (SMP0094210, PW095231)

Organism: Rattus norvegicus
Category: Metabolic

Summary:
Cardiolipin (CL) is an important component of the inner mitochondrial membrane where it constitutes about 20% of the total lipid composition. It is essential for the optimal function of numerous enzymes that are involved in mitochondrial energy metabolism (Wikipedia). Cardiolipin biosynthesis occurs mainly in the mitochondria, but there also exists an alternative synthesis route for CDP-diacylglycerol that takes place in the endoplasmic reticulum. This second route may supplement this pathway. All membrane-localized enzymes are coloured dark green in the image. First, dihydroxyacetone phosphate (or glycerone phosphate) from glycolysis is used by the cytosolic enzyme glycerol-3-phosphate dehydrogenase [NAD(+)] to synthesize sn-glycerol 3-phosphate. Second, the mitochondrial outer membrane enzyme glycerol-3-phosphate acyltransferase esterifies an acyl-group to the sn-1 position of sn-glycerol 3-phosphate to form 1-acyl-sn-glycerol 3-phosphate (lysophosphatidic acid or LPA). Third, the enzyme 1-acyl-sn-glycerol-3-phosphate acyltransferase converts LPA into phosphatidic acid (PA or 1,2-diacyl-sn-glycerol 3-phosphate) by esterifying an acyl-group to the sn-2 position of the glycerol backbone. PA is then transferred to the inner mitochondrial membrane to continue cardiolipin synthesis. Fourth, magnesium-dependent phosphatidate cytidylyltransferase catalyzes the conversion of PA into CDP-diacylglycerol. Fifth, CDP-diacylglycerol--glycerol-3-phosphate 3-phosphatidyltransferase synthesizes phosphatidylglycerophosphate (PGP). Sixth, phosphatidylglycerophosphatase and protein-tyrosine phosphatase dephosphorylates PGP to form phosphatidylglycerol (PG). Last, cardiolipin synthase catalyzes the synthesis of cardiolipin by transferring a phosphatidyl group from a second CDP-diacylglycerol to PG. It requires a divalent metal cation cofactor.

Proteins:
Phosphatidate cytidylyltransferase (Cds2, G3V8W2); Phosphatidylglycerophosphatase and protein-tyrosine phosphatase 1 (Ptpmt1, G3V7B6); CDP-diacylglycerol--glycerol-3-phosphate 3-phosphatidyltransferase (Pgs1, D4A5W8); Cardiolipin synthase (CMP-forming) (Crls1, Q5U2V5); Glycerol-3-phosphate dehydrogenase [NAD(+)] (Gpd1l, D3ZAP9); Glycerol-3-phosphate acyltransferase 2, mitochondrial (Gpat2, D3ZI76); 1-acylglycerol-3-phosphate O-acyltransferase 1

Metabolites:
Arachidonyl-CoA; CDP-DG(18:1(11Z)/20:4(5Z,8Z,11Z,14Z)); CDP-DG(20:4(5Z,8Z,11Z,14Z)/22:5(4Z,7Z,10Z,13Z,16Z)); CL(18:1(11Z)/20:4(5Z,8Z,11Z,14Z)/20:4(5Z,8Z,11Z,14Z)/22:5(4Z,7Z,10Z,13Z,16Z)); Coenzyme A; Cytidine monophosphate; Cytidine triphosphate; Dihydroxyacetone phosphate; Glycerol 3-phosphate; Hydrogen Ion; LPA(18:1(11Z)/0:0); NAD; NADH; PA(18:1(11Z)/20:4(5Z,8Z,11Z,14Z)); PG(18:1(11Z)/20:4(5Z,8Z,11Z,14Z)); PGP(18:1(11Z)/20:4(5Z,8Z,11Z,14Z)); Phosphate; Pyrophosphate; Water; cis-Vaccenoyl-CoA

Reactions:
1. NADH + Dihydroxyacetone phosphate + Hydrogen Ion => NAD + Glycerol 3-phosphate; catalysed by Glycerol-3-phosphate dehydrogenase [NAD(+)], cytoplasmic (Gpd1l)
2. Glycerol 3-phosphate + cis-Vaccenoyl-CoA => Coenzyme A + LPA(18:1(11Z)/0:0); catalysed by Glycerol-3-phosphate acyltransferase 2, mitochondrial (Gpat2)
3. Arachidonyl-CoA + LPA(18:1(11Z)/0:0) => Coenzyme A + PA(18:1(11Z)/20:4(5Z,8Z,11Z,14Z)); catalysed by 1-acylglycerol-3-phosphate O-acyltransferase 1
4. Transport: PA(18:1(11Z)/20:4(5Z,8Z,11Z,14Z)) [Mitochondrial Outer Membrane] => PA(18:1(11Z)/20:4(5Z,8Z,11Z,14Z)) [Mitochondrial Inner Membrane]
5. Cytidine triphosphate + PA(18:1(11Z)/20:4(5Z,8Z,11Z,14Z)) => CDP-DG(18:1(11Z)/20:4(5Z,8Z,11Z,14Z)) + Pyrophosphate; catalysed by Phosphatidate cytidylyltransferase (Cds2); EC 2.7.7.41
6. CDP-DG(18:1(11Z)/20:4(5Z,8Z,11Z,14Z)) + Glycerol 3-phosphate => Cytidine monophosphate + PGP(18:1(11Z)/20:4(5Z,8Z,11Z,14Z)); catalysed by CDP-diacylglycerol--glycerol-3-phosphate 3-phosphatidyltransferase (Pgs1); EC 2.7.8.5
7. Water + PGP(18:1(11Z)/20:4(5Z,8Z,11Z,14Z)) => PG(18:1(11Z)/20:4(5Z,8Z,11Z,14Z)) + Phosphate; catalysed by Phosphatidylglycerophosphatase and protein-tyrosine phosphatase 1 (Ptpmt1)
8. PG(18:1(11Z)/20:4(5Z,8Z,11Z,14Z)) + CDP-DG(20:4(5Z,8Z,11Z,14Z)/22:5(4Z,7Z,10Z,13Z,16Z)) => Cytidine monophosphate + CL(18:1(11Z)/20:4(5Z,8Z,11Z,14Z)/20:4(5Z,8Z,11Z,14Z)/22:5(4Z,7Z,10Z,13Z,16Z)); catalysed by Cardiolipin synthase (CMP-forming) (Crls1)

Linked pathways:
Glycolysis via Dihydroxyacetone phosphate